AGORA2 Acinetobacter baumannii 6013150: Nucleotide salvage pathway
Organism: Acinetobacter baumannii 6013150
3 reactions and 2 genes.

- Guanine + 5-Phospho-alpha-D-ribose 1-diphosphate → GMP + Diphosphate in the cytosol. Guanine Phosphoribosyltransferase (EC 2.4.2.22, 2.4.2.7, 2.4.2.8), encoded by Acinetobacter_baumannii_6013150__.RAST.CDS.3029.
- Hypoxanthine + 5-Phospho-alpha-D-ribose 1-diphosphate → IMP + Diphosphate in the cytosol. Hypoxanthine Phosphoribosyltransferase (Hypoxanthine) (EC 2.4.2.8), encoded by Acinetobacter_baumannii_6013150__.RAST.CDS.3029.
- 5-Phospho-alpha-D-ribose 1-diphosphate + uracil → Diphosphate + UMP in the cytosol. uracil phosphoribosyltransferase (EC 2.4.2.9), encoded by Acinetobacter_baumannii_6013150__.RAST.CDS.1509 and unknown gene.